One subsystem of Path2Models BMID000000141800, a genome-scale metabolic model of Rhodopirellula baltica (strain SH1): 31 reactions and 41 genes.
The model assigns no subsystems; reactions are grouped by the KEGG pathway of their KEGG reaction, so a group may be only a fragment of its pathway. Arrows are two-way because the pipeline did not curate directions.

1. GDP-L-fucose:NADP+ 4-oxidoreductase (3,5-epimerizing), EC 1.1.1.271
   H(+) + GDP-4-dehydro-6-deoxy-alpha-D-mannose(2-) + NADPH <-> GDP-beta-L-fucose(2-) + NADP(+)  (intracellular)
   Genes: RB2521
   KEGG R05692

2. UDP-N-acetylmuramate:NADP+ oxidoreductase, EC 1.1.1.158
   H(+) + UDP-N-acetyl-3-O-(1-carboxylatovinyl)-alpha-D-glucosamine + NADPH <-> NADP(+) + UDP-N-acetyl-alpha-D-muramate  (intracellular)
   Genes: RB2661
   KEGG R03192

3. UDP-N-acetylmuramate:NADP+ oxidoreductase, EC 1.1.1.158
   H(+) + NADH(2-) + UDP-N-acetyl-3-O-(1-carboxylatovinyl)-alpha-D-glucosamine <-> UDP-N-acetyl-alpha-D-muramate + NAD(+)  (intracellular)
   Genes: RB2661
   KEGG R03191

4. UDP-glucose:NAD+ 6-oxidoreductase, EC 1.1.1.22
   H2O + UDP-D-glucose(2-) + 2 NAD(+) <-> 3 H(+) + 2 NADH(2-) + UDP-alpha-D-glucuronate(3-)  (intracellular)
   Genes: RB1784
   KEGG R00286

5. UDP-N-acetyl-D-glucosamine:NAD+ 6-oxidoreductase, EC 1.1.1.136
   H2O + UDP-N-acetyl-alpha-D-glucosamine(2-) + 2 NAD(+) <-> 3 H(+) + 2 NADH(2-) + UDP-N-2-acetamido-2-deoxy-alpha-D-glucuronate  (intracellular)
   Genes: RB2515
   KEGG R00421

6. GDP-mannose 4,6-hydro-lyase (GDP-4-dehydro-6-deoxy-D-mannose-forming), EC 4.2.1.47
   H2O + GDP-4-dehydro-6-deoxy-alpha-D-mannose(2-) <-> GDP-alpha-D-mannose  (intracellular)
   Genes: RB2512 or RB2518
   KEGG R00888

7. GTP:alpha-D-mannose-1-phosphate guanylyltransferase, EC 2.7.7.13
   H(+) + GTP + alpha-D-mannose 1-phosphate(2-) <-> diphosphate(3-) + GDP-alpha-D-mannose  (intracellular)
   Genes: RB6254
   KEGG R00885

8. GDP:D-mannose-1-phosphate guanylyltransferase, EC 2.7.7.22
   H(+) + GDP-alpha-D-mannose + phosphate <-> H(+) + GDP(2-) + alpha-D-mannose 1-phosphate(2-)  (intracellular)
   Genes: RB6254
   KEGG R00883

9. D-mannose 6-phosphate 1,6-phosphomutase, EC 5.4.2.8
   alpha-D-mannose 1-phosphate(2-) <-> D-mannopyranose 6-phosphate(2-)  (intracellular)
   Genes: RB6061 or RB9832
   KEGG R01818

10. D-mannose-6-phosphate aldose-ketose-isomerase, EC 5.3.1.8
   beta-D-fructofuranose 6-phosphate(2-) <-> D-mannopyranose 6-phosphate(2-)  (intracellular)
   Genes: RB9983
   KEGG R00772, R01819

11. UTP:alpha-D-glucose-1-phosphate uridylyltransferase, EC 2.7.7.9
   H(+) + diphosphate(3-) + UDP-D-glucose(2-) <-> H(+) + UTP (3-) + alpha-D-glucose 1-phosphate(2-)  (intracellular)
   Genes: RB9094
   KEGG R00289

12. UDP-glucose:alpha-D-galactose-1-phosphate uridylyltransferase, EC 2.7.7.12
   alpha-D-galactose 1-phosphate(2-) + UDP-D-glucose(2-) <-> alpha-D-glucose 1-phosphate(2-) + UDP-alpha-D-galactose  (intracellular)
   Genes: RB6656
   KEGG R00955

13. ATP:alpha-D-glucose-1-phosphate adenylyltransferase, EC 2.7.7.27
   H(+) + ATP + alpha-D-glucose 1-phosphate(2-) <-> diphosphate(3-) + ADP-D-glucose  (intracellular)
   Genes: RB10465 or RB1358
   KEGG R00948

14. UTP:N-acetyl-alpha-D-glucosamine-1-phosphate uridylyltransferase, EC 2.7.7.23
   H(+) + diphosphate(3-) + UDP-N-acetyl-alpha-D-glucosamine(2-) <-> H(+) + UTP (3-) + N-acetyl-alpha-D-glucosamine 1-phosphate(2-)  (intracellular)
   Genes: RB6841 or RB6977
   KEGG R00416

15. UTP:alpha-D-galactose-1-phosphate uridylyltransferase, EC 2.7.7.10
   H(+) + diphosphate(3-) + UDP-alpha-D-galactose <-> H(+) + UTP (3-) + alpha-D-galactose 1-phosphate(2-)  (intracellular)
   Genes: RB6656
   KEGG R00502

16. UDP-glucose 4-epimerase, EC 5.1.3.2
   UDP-D-glucose(2-) <-> UDP-alpha-D-galactose  (intracellular)
   Genes: RB1819 or RB2500 or RB2884 or RB3751 or RB6269
   KEGG R00291

17. UDP-N-acetyl-D-glucosamine 2-epimerase, EC 3.2.1.-, 3.2.1.183, 5.1.3.14
   H2O + UDP-N-acetyl-alpha-D-glucosamine(2-) <-> H(+) + UDP + N-acetyl-alpha-D-mannosamine  (intracellular)
   Genes: RB9169
   KEGG R00414

18. D-Mannitol:NAD+ 2-oxidoreductase, EC 5.-.-.-, 5.1.3.8
   N-acetyl-alpha-D-mannosamine <-> N-acetyl-D-glucosamine  (intracellular)
   Genes: RB3348
   KEGG R01207

19. chitobiose N-acetylglucosaminohydrolase, EC 3.2.1.52
   N,N'-diacetylchitobiose + H2O <-> 2 N-acetyl-D-glucosamine  (intracellular)
   Genes: RB4561
   KEGG R00022, R06141

20. D-Mannitol:NAD+ 2-oxidoreductase, EC 4.1.3.3
   pyruvate + N-acetyl-alpha-D-mannosamine <-> N-acetylneuraminate  (intracellular)
   Genes: RB3352
   KEGG R01811

21. N-Acetyl-D-glucosamine-6-phosphate amidohydrolase, EC 3.5.1.25
   H2O + N-acetyl-D-glucosamine 6-phosphate <-> acetate + 2-ammonio-2-deoxy-D-glucopyranose 6-phosphate(1-)  (intracellular)
   Genes: RB12559 or RB1356 or RB977
   KEGG R02059

22. L-glutamine:D-fructose-6-phosphate isomerase (deaminating), EC 2.6.1.16
   L-glutamine zwitterion + beta-D-fructofuranose 6-phosphate(2-) <-> 2-ammonio-2-deoxy-D-glucopyranose 6-phosphate(1-) + L-glutamate  (intracellular)
   Genes: RB12652 or RB1355 or RB2532 or RB3340 or RB3556 or RB8404
   KEGG R00768

23. D-glucosamine-6-phosphate aminohydrolase (ketol isomerizing), EC 3.5.99.6
   H2O + 2-ammonio-2-deoxy-D-glucopyranose 6-phosphate(1-) <-> NH4(+) + beta-D-fructofuranose 6-phosphate(2-)  (intracellular)
   Genes: RB1355 or RB2532 or RB3340 or RB3556 or RB8404 or RB12652
   KEGG R00765

24. alpha-D-Glucose 6-phosphate ketol-isomerase, EC 5.3.1.9
   beta-D-fructofuranose 6-phosphate(2-) <-> alpha-D-glucose 6-phosphate(2-)  (intracellular)
   Genes: RB399
   KEGG R02740

25. ATP:alpha-D-glucose 6-phosphotransferase, EC 2.7.1.1, 2.7.1.2
   H(+) + alpha-D-glucose 6-phosphate(2-) + ADP <-> ATP + alpha-D-glucose  (intracellular)
   Genes: RB1321 or RB1629 or RB3555
   KEGG R01786

26. Polyphosphate:D-glucose 6-phosphotransferase, EC 2.7.1.63
   an oligophosphate + alpha-D-glucose <-> an oligophosphate + alpha-D-glucose 6-phosphate(2-)  (intracellular)
   Genes: RB1321 or RB1629 or RB3555
   KEGG R02189

27. ATP:D-fructose 6-phosphotransferase, EC 2.7.1.1, 2.7.1.4
   H(+) + ADP + beta-D-fructofuranose 6-phosphate(2-) <-> beta-D-fructofuranose + ATP  (intracellular)
   Genes: RB5198
   KEGG R00760, R00867

28. acetyl-CoA:D-glucosamine-6-phosphate N-acetyltransferase, EC 2.3.1.4
   H(+) + CoA + N-acetyl-D-glucosamine 6-phosphate <-> acetyl-CoA(4-) + 2-ammonio-2-deoxy-D-glucopyranose 6-phosphate(1-)  (intracellular)
   Genes: RB12559 or RB1356 or RB977
   KEGG R02058

29. UDP-N-acetyl-D-glucosamine 2-epimerase, EC 5.1.3.14
   UDP-N-acetyl-alpha-D-glucosamine(2-) <-> UDP-N-acetyl-alpha-D-mannosamine  (intracellular)
   Genes: RB9169
   KEGG R00420

30. N-acetylmuramate 6-phosphate hydro-lyase (N-acetyl-D-glucosamine 6-phosphate forming), EC 4.2.1.126
   (R)-lactate + N-acetyl-D-glucosamine 6-phosphate <-> N-acetyl-beta-muramate 6-phosphate + H2O  (intracellular)
   Genes: RB7514
   KEGG R08555

31. CDP-3,6-dideoxy-D-glucose 2-epimerase, EC 5.1.3.10
   CDP-3,6-dideoxy-D-mannose(2-) <-> CDP-3,6-dideoxy-D-glucose(2-)  (intracellular)
   Genes: RB7482
   KEGG R04266

Subsystem: Amino sugar and nucleotide sugar metabolism